Pathway: Biosynthesis of cofactors - Roseovarius pelagicus (part 1 of 2)
KEGG pathway rpel01240
Organism: Roseovarius pelagicus (Prokaryotes > Bacteria > Alphaproteobacteria > Roseovarius)
Genes are placed on KEGG's reference pathway by orthology. The organism may not use every step.
Class: Pathway map

Cobalamin biosynthesis, cobyrinate a,c-diamide => cobalamin (module M00122, complete in this genome)
1) Cob(II)yrinate a,c diamide => Adenosyl cobyrinate a,c diamide. 2 ATP + 2 Cob(II)yrinate a,c diamide + [Reduced NADPH---hemoprotein reductase] <=> 2 Triphosphate + 2 Adenosyl cobyrinate a,c diamide + [Oxidized NADPH---hemoprotein reductase] (R12184, EC 2.5.1.17). Catalysed by cob(I)alamin adenosyltransferase: N7U68_07405; cob(I)alamin adenosyltransferase: cobO (N7U68_07800).
2) Adenosyl cobyrinate a,c diamide => Adenosyl cobyrinate hexaamide. Adenosyl cobyrinate a,c diamide + 4 L-Glutamine + 4 ATP + 4 H2O <=> Adenosyl cobyrinate hexaamide + 4 L-Glutamate + 4 Orthophosphate + 4 ADP (R05225, EC 6.3.5.10). Catalysed by adenosylcobyric acid synthase: N7U68_16685.
3) Adenosyl cobyrinate hexaamide => Adenosyl cobinamide. ATP + Adenosyl cobyrinate hexaamide + (R)-1-Aminopropan-2-ol <=> ADP + Orthophosphate + Adenosyl cobinamide (R07302, EC 6.3.1.10). Catalysed by adenosylcobinamide-phosphate synthase: cbiB (N7U68_07735).
4) Adenosyl cobinamide => Adenosyl cobinamide phosphate. Adenosyl cobinamide + ATP <=> Adenosyl cobinamide phosphate + ADP (R05221, EC 2.7.1.156). Catalysed by adenosylcobinamide kinase / adenosylcobinamide-phosphate guanylyltransferase: cobU (N7U68_10615). Alternatively: Adenosyl cobinamide + GTP <=> Adenosyl cobinamide phosphate + GDP (R06558, EC 2.7.1.156). Catalysed by adenosylcobinamide kinase / adenosylcobinamide-phosphate guanylyltransferase: cobU.
* Alternative to steps 3-4: Adenosyl cobyrinate hexaamide => Adenosyl cobinamide phosphate. Adenosyl cobyrinate hexaamide + D-1-Aminopropan-2-ol O-phosphate + ATP <=> Adenosyl cobinamide phosphate + ADP + Orthophosphate (R06529, EC 6.3.1.10). Catalysed by adenosylcobinamide-phosphate synthase: cbiB.
5) Adenosyl cobinamide phosphate => Adenosine-GDP-cobinamide. Adenosyl cobinamide phosphate + GTP <=> Adenosine-GDP-cobinamide + Diphosphate (R05222, EC 2.7.7.62). Catalysed by adenosylcobinamide kinase / adenosylcobinamide-phosphate guanylyltransferase: cobU.
6) New starting compound: Dimethylbenzimidazole => N1-(5-Phospho-alpha-D-ribosyl)-5,6-dimethylbenzimidazole. Nicotinate D-ribonucleotide + Dimethylbenzimidazole <=> Nicotinate + N1-(5-Phospho-alpha-D-ribosyl)-5,6-dimethylbenzimidazole + H+ (R04148, EC 2.4.2.21). Catalysed by nicotinate-nucleotide--dimethylbenzimidazole phosphoribosyltransferase: cobT (N7U68_05790).
7) N1-(5-Phospho-alpha-D-ribosyl)-5,6-dimethylbenzimidazole => alpha-Ribazole. N1-(5-Phospho-alpha-D-ribosyl)-5,6-dimethylbenzimidazole + H2O <=> alpha-Ribazole + Orthophosphate (R04594, EC 3.1.3.73). Catalysed by alpha-ribazole phosphatase: N7U68_10610.
8) Adenosine-GDP-cobinamide + alpha-Ribazole => Cobamide coenzyme. Cobamide coenzyme + GMP <=> Adenosine-GDP-cobinamide + alpha-Ribazole (R05223, EC 2.7.8.26). Catalysed by adenosylcobinamide-GDP ribazoletransferase: N7U68_05795.

Coenzyme A biosynthesis, pantothenate => CoA (module M00120, complete in this genome)
1) Pantothenate => D-4'-Phosphopantothenate. ATP + Pantothenate <=> ADP + D-4'-Phosphopantothenate (R03018, EC 2.7.1.33). Catalysed by type III pantothenate kinase: N7U68_04665.
2) D-4'-Phosphopantothenate => (R)-4'-Phosphopantothenoyl-L-cysteine. CTP + D-4'-Phosphopantothenate + L-Cysteine <=> CMP + Diphosphate + (R)-4'-Phosphopantothenoyl-L-cysteine (R04231, EC 6.3.2.5). Catalysed by phosphopantothenoylcysteine decarboxylase / phosphopantothenate---cysteine ligase: coaBC (N7U68_10630).
3) (R)-4'-Phosphopantothenoyl-L-cysteine => Pantetheine 4'-phosphate. (R)-4'-Phosphopantothenoyl-L-cysteine <=> Pantetheine 4'-phosphate + CO2 (R03269, EC 4.1.1.36). Catalysed by phosphopantothenoylcysteine decarboxylase / phosphopantothenate---cysteine ligase: coaBC.
4) Pantetheine 4'-phosphate => Dephospho-CoA. ATP + Pantetheine 4'-phosphate <=> Diphosphate + Dephospho-CoA (R03035, EC 2.7.7.3). Catalysed by pantetheine-phosphate adenylyltransferase: coaD (N7U68_02070).
5) Dephospho-CoA => CoA. ATP + Dephospho-CoA <=> ADP + CoA (R00130, EC 2.7.1.24). Catalysed by dephospho-CoA kinase: coaE (N7U68_12160).

Molybdenum cofactor biosynthesis, GTP => molybdenum cofactor (module M00880, complete in this genome)
1) GTP => (8S)-3',8-Cyclo-7,8-dihydroguanosine 5'-triphosphate. GTP + S-Adenosyl-L-methionine + Reduced acceptor <=> (8S)-3',8-Cyclo-7,8-dihydroguanosine 5'-triphosphate + 5'-Deoxyadenosine + L-Methionine + Acceptor (R09394, EC 4.1.99.22). Catalysed by GTP 3',8-cyclase: moaA (N7U68_04915).
2) (8S)-3',8-Cyclo-7,8-dihydroguanosine 5'-triphosphate => Precursor Z. (8S)-3',8-Cyclo-7,8-dihydroguanosine 5'-triphosphate + H2O <=> Precursor Z + Diphosphate (R11372, EC 4.6.1.17). Catalysed by cyclic pyranopterin monophosphate synthase: moaC (N7U68_04475).
3) Precursor Z => Molybdopterin. Precursor Z + 2 Thiocarboxy-[sulfur-carrier protein] <=> Molybdopterin + 2 Sulfur-carrier protein (R09395, EC 2.8.1.12). Catalysed by molybdopterin synthase catalytic subunit: N7U68_15205.
4) Molybdopterin => Adenylated molybdopterin. ATP + Molybdopterin <=> Diphosphate + Adenylated molybdopterin (R09726, EC 2.7.7.75). Catalysed by molybdopterin adenylyltransferase: moaB (N7U68_10685).
5) Adenylated molybdopterin => Molybdoenzyme molybdenum cofactor. Adenylated molybdopterin + Molybdate <=> Molybdoenzyme molybdenum cofactor + AMP + H2O (R09735, EC 2.10.1.1). Catalysed by molybdopterin molybdotransferase: N7U68_04480, N7U68_06295, N7U68_07965.

C1-unit interconversion, prokaryotes (module M00140, complete in this genome)
1) Tetrahydrofolate => 5,10-Methylenetetrahydrofolate. 5,10-Methylenetetrahydrofolate + Glycine + H2O <=> Tetrahydrofolate + L-Serine (R00945, EC 2.1.2.1). Catalysed by glycine hydroxymethyltransferase: N7U68_01245, N7U68_17835.
2) 5,10-Methylenetetrahydrofolate <=> 5,10-Methenyltetrahydrofolate. 5,10-Methylenetetrahydrofolate + NADP+ <=> 5,10-Methenyltetrahydrofolate + NADPH (R01220, EC 1.5.1.5). Catalysed by methylenetetrahydrofolate dehydrogenase (NADP+) / methenyltetrahydrofolate cyclohydrolase: folD (N7U68_08755).
3) 5,10-Methenyltetrahydrofolate <=> 10-Formyltetrahydrofolate. 5,10-Methenyltetrahydrofolate + H2O <=> 10-Formyltetrahydrofolate + H+ (R01655, EC 3.5.4.9). Catalysed by methylenetetrahydrofolate dehydrogenase (NADP+) / methenyltetrahydrofolate cyclohydrolase: folD.
4) 10-Formyltetrahydrofolate => Tetrahydrofolate. Tetrahydrofolate + Formate + ATP <=> ADP + Orthophosphate + 10-Formyltetrahydrofolate (R00943, EC 6.3.4.3). Catalysed by formate--tetrahydrofolate ligase: N7U68_08765.

Lipoic acid biosynthesis, plants and bacteria, octanoyl-ACP => dihydrolipoyl-E2/H (module M00881, complete in this genome)
1) Octanoyl-[acp] => [Lipoyl-carrier protein E2]-N6-octanoyl-L-lysine. Octanoyl-[acp] + Lipoyl-carrier protein E2 <=> [Lipoyl-carrier protein E2]-N6-octanoyl-L-lysine + Acyl-carrier protein (R12427, EC 2.3.1.181). Catalysed by lipoyl(octanoyl) transferase: lipB (N7U68_10255).
2) [Lipoyl-carrier protein E2]-N6-octanoyl-L-lysine => Enzyme N6-(dihydrolipoyl)lysine. [Lipoyl-carrier protein E2]-N6-octanoyl-L-lysine + [Fe-S] cluster scaffold protein carrying a [4Fe-4S]2+ cluster + 2 S-Adenosyl-L-methionine + 2 Reduced [2Fe-2S] ferredoxin + 8 H+ <=> Enzyme N6-(dihydrolipoyl)lysine + [Fe-S] cluster scaffold protein + 2 Hydrogen sulfide + 4 Fe2+ + 2 L-Methionine + 2 5'-Deoxyadenosine + 2 Oxidized [2Fe-2S] ferredoxin (R12423, EC 2.8.1.8). Catalysed by lipoyl synthase: lipA (N7U68_03130).
3) From the substrate of step 1: Octanoyl-[acp] => [Glycine cleavage system H]-N6-octanoyl-L-lysine. Octanoyl-[acp] + Glycine cleavage system H <=> [Glycine cleavage system H]-N6-octanoyl-L-lysine + Acyl-carrier protein (R12428, EC 2.3.1.181). Catalysed by lipoyl(octanoyl) transferase: lipB.
4) [Glycine cleavage system H]-N6-octanoyl-L-lysine => Dihydrolipoylprotein. [Glycine cleavage system H]-N6-octanoyl-L-lysine + [Fe-S] cluster scaffold protein carrying a [4Fe-4S]2+ cluster + 2 S-Adenosyl-L-methionine + 2 Reduced [2Fe-2S] ferredoxin + 8 H+ <=> Dihydrolipoylprotein + [Fe-S] cluster scaffold protein + 2 Hydrogen sulfide + 4 Fe2+ + 2 L-Methionine + 2 5'-Deoxyadenosine + 2 Oxidized [2Fe-2S] ferredoxin (R12424, EC 2.8.1.8). Catalysed by lipoyl synthase: lipA.

Glutathione biosynthesis, glutamate => glutathione (module M00118, complete in this genome)
1) L-Glutamate => gamma-L-Glutamyl-L-cysteine. ATP + L-Glutamate + L-Cysteine <=> ADP + Orthophosphate + gamma-L-Glutamyl-L-cysteine (R00894, EC 6.3.2.2). Catalysed by glutamate---cysteine ligase: N7U68_14190.
2) gamma-L-Glutamyl-L-cysteine => Glutathione. ATP + gamma-L-Glutamyl-L-cysteine + Glycine <=> ADP + Orthophosphate + Glutathione (R00497, EC 6.3.2.3). Catalysed by glutathione synthase: gshB (N7U68_10590).

Cobalamin biosynthesis, anaerobic, uroporphyrinogen III => sirohydrochlorin => cobyrinate a,c-diamide (module M00924, partly present)
1) Uroporphyrinogen III => Precorrin 2. 2 S-Adenosyl-L-methionine + Uroporphyrinogen III <=> 2 S-Adenosyl-L-homocysteine + Precorrin 2 (R03194, EC 2.1.1.107). Catalysed by uroporphyrin-III C-methyltransferase / precorrin-2 dehydrogenase / sirohydrochlorin ferrochelatase: N7U68_02495; uroporphyrin-III C-methyltransferase: cobA (N7U68_13395).
2) Precorrin 2 => Sirohydrochlorin. Precorrin 2 + NAD+ <=> Sirohydrochlorin + NADH + H+ (R03947, EC 1.3.1.76). Catalysed by uroporphyrin-III C-methyltransferase / precorrin-2 dehydrogenase / sirohydrochlorin ferrochelatase: N7U68_02495.
3) Sirohydrochlorin => Cobalt-sirohydrochlorin. Sirohydrochlorin + Cobalt ion <=> Cobalt-sirohydrochlorin + 2 H+ (R05807, EC 4.99.1.3). Catalysed by sirohydrochlorin cobaltochelatase: N7U68_07720.
4) Cobalt-sirohydrochlorin => Cobalt-factor III. Cobalt-sirohydrochlorin + S-Adenosyl-L-methionine <=> Cobalt-factor III + S-Adenosyl-L-homocysteine (R05808, EC 2.1.1.151). Catalysed by precorrin-2/cobalt-factor-2 C20-methyltransferase: cobI (N7U68_07705).
5) Cobalt-factor III => Cobalt-precorrin 4. S-Adenosyl-L-methionine + Cobalt-factor III + Reduced acceptor <=> S-Adenosyl-L-homocysteine + Cobalt-precorrin 4 + Acceptor (R11580, EC 2.1.1.272). Catalysed by cobalt-precorrin 5A hydrolase / cobalt-factor III methyltransferase / precorrin-3B C17-methyltransferase: cobJ (N7U68_07700).
6) Cobalt-precorrin 4 => Cobalt-precorrin 5A. Cobalt-precorrin 4 + S-Adenosyl-L-methionine <=> Cobalt-precorrin 5A + S-Adenosyl-L-homocysteine (R05810, EC 2.1.1.271). Catalysed by precorrin-4/cobalt-precorrin-4 C11-methyltransferase: cobM (N7U68_07695).
7) Cobalt-precorrin 5A => Cobalt-precorrin 5B. Cobalt-precorrin 5A + H2O <=> Cobalt-precorrin 5B + Acetaldehyde (R07772, EC 3.7.1.12). Catalysed by cobalt-precorrin 5A hydrolase / cobalt-factor III methyltransferase / precorrin-3B C17-methyltransferase: cobJ.
8) Cobalt-precorrin 5B => Cobalt-precorrin 6. Cobalt-precorrin 5B + S-Adenosyl-L-methionine <=> Cobalt-precorrin 6 + S-Adenosyl-L-homocysteine (R07773, EC 2.1.1.195). Catalysed by cobalt-precorrin-5B (C1)-methyltransferase: N7U68_13365.
9) Cobalt-precorrin 6 => Cobalt-dihydro-precorrin 6. Cobalt-precorrin 6 + NADH + H+ <=> Cobalt-dihydro-precorrin 6 + NAD+ (R05812, EC 1.3.1.106). Catalysed by precorrin-6A/cobalt-precorrin-6A reductase: N7U68_13370.
10) Cobalt-dihydro-precorrin 6 => Cobalt-precorrin 7. Cobalt-dihydro-precorrin 6 + S-Adenosyl-L-methionine <=> Cobalt-precorrin 7 + S-Adenosyl-L-homocysteine + CO2 (R07774, EC 2.1.1.196). Catalysed by precorrin-6B C5,15-methyltransferase / cobalt-precorrin-6B C5,C15-methyltransferase: cbiE (N7U68_07710).
11) Cobalt-precorrin 7 => Cobalt-precorrin 8. Cobalt-precorrin 7 + S-Adenosyl-L-methionine <=> Cobalt-precorrin 8 + S-Adenosyl-L-homocysteine (R07775, EC 2.1.1.289). Catalysed by precorrin-6B C5,15-methyltransferase / cobalt-precorrin-6B C5,C15-methyltransferase: cbiE.
12) Cobalt-precorrin 8 <=> Cobyrinate (R05814, EC 5.4.99.60). Catalysed by precorrin-8X/cobalt-precorrin-8 methylmutase: N7U68_07715.
13) Cobyrinate => Cob(II)yrinate a,c diamide. Cobyrinate + 2 L-Glutamine + 2 ATP + 2 H2O <=> Cob(II)yrinate a,c diamide + 2 L-Glutamate + 2 ADP + 2 Orthophosphate (R05815, EC 6.3.5.11). Catalysed by cobyrinic acid a,c-diamide synthase: N7U68_13390.

Heme biosynthesis, plants and bacteria, glutamate => heme (module M00121, partly present)
1) L-Glutamate => L-Glutamyl-tRNA(Glu). tRNA(Glu) + L-Glutamate + ATP <=> L-Glutamyl-tRNA(Glu) + Diphosphate + AMP (R05578, EC 6.1.1.17). Catalysed by glutamyl-tRNA synthetase: gltX (N7U68_04510), gltX (N7U68_15605).
2) L-Glutamyl-tRNA(Glu) => (S)-4-Amino-5-oxopentanoate. Reaction R04109. No gene is listed for this step.
3) (S)-4-Amino-5-oxopentanoate => 5-Aminolevulinate. 5-Aminolevulinate <=> (S)-4-Amino-5-oxopentanoate (R02272, EC 5.4.3.8). Catalysed by glutamate-1-semialdehyde 2,1-aminomutase: N7U68_02755, N7U68_15985, N7U68_18740.
4) 5-Aminolevulinate => Porphobilinogen. 2 5-Aminolevulinate <=> Porphobilinogen + 2 H2O (R00036, EC 4.2.1.24). Catalysed by porphobilinogen synthase: hemB (N7U68_04145).
5) Porphobilinogen => Hydroxymethylbilane. 4 Porphobilinogen + H2O <=> Hydroxymethylbilane + 4 Ammonia (R00084, EC 2.5.1.61). Catalysed by hydroxymethylbilane synthase: hemC (N7U68_16545).
6) Hydroxymethylbilane => Uroporphyrinogen III. Hydroxymethylbilane <=> Uroporphyrinogen III + H2O (R03165, EC 4.2.1.75). Catalysed by uroporphyrinogen-III synthase: N7U68_16610.
7) Uroporphyrinogen III => Coproporphyrinogen III. Uroporphyrinogen III <=> Coproporphyrinogen III + 4 CO2 (R03197, EC 4.1.1.37). Catalysed by uroporphyrinogen decarboxylase: hemE (N7U68_16540).
8) Coproporphyrinogen III => Protoporphyrinogen IX. Coproporphyrinogen III + Oxygen <=> Protoporphyrinogen IX + 2 CO2 + 2 H2O (R03220, EC 1.3.3.3). Catalysed by coproporphyrinogen III oxidase: hemF (N7U68_13585). Alternatively: Coproporphyrinogen III + 2 S-Adenosyl-L-methionine <=> Protoporphyrinogen IX + 2 CO2 + 2 L-Methionine + 2 5'-Deoxyadenosine (R06895, EC 1.3.98.3). Catalysed by oxygen-independent coproporphyrinogen III oxidase: hemN (N7U68_08110), hemN (N7U68_18800).
9) Protoporphyrinogen IX => Protoporphyrin. Protoporphyrinogen IX + 3 Acceptor <=> Protoporphyrin + 3 Reduced acceptor (R12605, EC 1.3.99.-). Catalysed by protoporphyrinogen IX oxidase: N7U68_09070, N7U68_12175.
10) Protoporphyrin => Heme. Protoporphyrin + Fe2+ <=> Heme + 2 H+ (R00310, EC 4.98.1.1). Catalysed by protoporphyrin/coproporphyrin ferrochelatase: hemH (N7U68_12340).

Cobalamin biosynthesis, aerobic, uroporphyrinogen III => precorrin 2 => cobyrinate a,c-diamide (module M00925, partly present)
1) Uroporphyrinogen III => Precorrin 2. Reaction R03194 (N7U68_02495, cobA), as in step 1 of module M00924.
2) Precorrin 2 => Precorrin 3A. S-Adenosyl-L-methionine + Precorrin 2 <=> S-Adenosyl-L-homocysteine + Precorrin 3A + H+ (R03948, EC 2.1.1.130). Catalysed by precorrin-2/cobalt-factor-2 C20-methyltransferase: cobI.
3) Precorrin 3A => Precorrin 3B. Reaction R05217. No gene is listed for this step.
4) Precorrin 3B => Precorrin 4. S-Adenosyl-L-methionine + Precorrin 3B <=> S-Adenosyl-L-homocysteine + Precorrin 4 (R05180, EC 2.1.1.131). Catalysed by cobalt-precorrin 5A hydrolase / cobalt-factor III methyltransferase / precorrin-3B C17-methyltransferase: cobJ.
5) Precorrin 4 => Precorrin 5. S-Adenosyl-L-methionine + Precorrin 4 <=> S-Adenosyl-L-homocysteine + Precorrin 5 (R05181, EC 2.1.1.133). Catalysed by precorrin-4/cobalt-precorrin-4 C11-methyltransferase: cobM.
6) Precorrin 5 => Precorrin 6X. Reaction R05219. No gene is listed for this step.
7) Precorrin 6X => Precorrin 6Y. Precorrin 6Y + NADP+ <=> Precorrin 6X + NADPH + H+ (R05150, EC 1.3.1.54). Catalysed by precorrin-6A/cobalt-precorrin-6A reductase: N7U68_13370.
8) Precorrin 6Y => Precorrin 8X. 2 S-Adenosyl-L-methionine + Precorrin 6Y <=> 2 S-Adenosyl-L-homocysteine + Precorrin 8X + CO2 (R05149, EC 2.1.1.132). Catalysed by precorrin-6B C5,15-methyltransferase / cobalt-precorrin-6B C5,C15-methyltransferase: cbiE.
9) Precorrin 8X <=> Hydrogenobyrinate (R05177, EC 5.4.99.61). Catalysed by precorrin-8X/cobalt-precorrin-8 methylmutase: N7U68_07715.
10) Hydrogenobyrinate => Hydrogenobyrinate a,c diamide. Hydrogenobyrinate + 2 L-Glutamine + 2 ATP + 2 H2O <=> Hydrogenobyrinate a,c diamide + 2 Orthophosphate + 2 L-Glutamate + 2 ADP (R05224, EC 6.3.5.9). Catalysed by cobyrinic acid a,c-diamide synthase: N7U68_13390.
11) Hydrogenobyrinate a,c diamide => Cob(II)yrinate a,c diamide. Hydrogenobyrinate a,c diamide + Cobalt ion + ATP + H2O <=> Cob(II)yrinate a,c diamide + Orthophosphate + ADP + H+ (R05227, EC 6.6.1.2). Catalysed by cobaltochelatase CobN: cobN (N7U68_07790); cobaltochelatase CobS: cobS (N7U68_05110); cobaltochelatase CobT: cobT (N7U68_05115).

Pimeloyl-ACP biosynthesis, BioC-BioH pathway, malonyl-ACP => pimeloyl-ACP (module M00572, partly present)
1) Malonyl-[acyl-carrier protein] => Malonyl-[acp] methyl ester. Reaction R09543. No gene is listed for this step.
2) Malonyl-[acp] methyl ester => 3-Ketoglutaryl-[acp] methyl ester. Malonyl-[acp] methyl ester + Malonyl-[acyl-carrier protein] <=> 3-Ketoglutaryl-[acp] methyl ester + CO2 + Acyl-carrier protein (R10115, EC 2.3.1.179, 2.3.1.41). Catalysed by 3-oxoacyl-[acyl-carrier-protein] synthase I: N7U68_19645; 3-oxoacyl-[acyl-carrier-protein] synthase II: fabF (N7U68_18345).
3) 3-Ketoglutaryl-[acp] methyl ester => 3-Hydroxyglutaryl-[acp] methyl ester. 3-Ketoglutaryl-[acp] methyl ester + NADPH + H+ <=> 3-Hydroxyglutaryl-[acp] methyl ester + NADP+ (R10116, EC 1.1.1.100). Catalysed by 3-oxoacyl-[acyl-carrier protein] reductase: N7U68_00020, N7U68_02325, N7U68_04320, N7U68_05695, N7U68_06415, fabG (N7U68_11330), N7U68_11450, fabG (N7U68_13120), N7U68_13145, N7U68_17025, N7U68_17080, fabG (N7U68_18330).
4) 3-Hydroxyglutaryl-[acp] methyl ester => Enoylglutaryl-[acp] methyl ester. 3-Hydroxyglutaryl-[acp] methyl ester <=> Enoylglutaryl-[acp] methyl ester + H2O (R10117, EC 4.2.1.59). Catalysed by 3-hydroxyacyl-[acyl-carrier-protein] dehydratase: fabZ (N7U68_03330).
5) Enoylglutaryl-[acp] methyl ester => Glutaryl-[acp] methyl ester. Enoylglutaryl-[acp] methyl ester + NADPH + H+ <=> Glutaryl-[acp] methyl ester + NADP+ (R10118, EC 1.3.1.10). Catalysed by enoyl-[acyl-carrier protein] reductase I: fabI (N7U68_04420), N7U68_19650, fabI (N7U68_20575).
6) Glutaryl-[acp] methyl ester => 3-Ketopimeloyl-[acp] methyl ester. Glutaryl-[acp] methyl ester + Malonyl-[acyl-carrier protein] <=> 3-Ketopimeloyl-[acp] methyl ester + CO2 + Acyl-carrier protein (R10119, EC 2.3.1.179, 2.3.1.41). Catalysed by 3-oxoacyl-[acyl-carrier-protein] synthase I: N7U68_19645; 3-oxoacyl-[acyl-carrier-protein] synthase II: fabF.
7) 3-Ketopimeloyl-[acp] methyl ester => 3-Hydroxypimeloyl-[acp] methyl ester. 3-Ketopimeloyl-[acp] methyl ester + NADPH + H+ <=> 3-Hydroxypimeloyl-[acp] methyl ester + NADP+ (R10120, EC 1.1.1.100). Catalysed by 3-oxoacyl-[acyl-carrier protein] reductase: N7U68_00020, N7U68_02325, N7U68_04320, N7U68_05695, N7U68_06415, fabG, N7U68_11450, N7U68_13145, N7U68_17025, N7U68_17080.
8) 3-Hydroxypimeloyl-[acp] methyl ester => Enoylpimeloyl-[acp] methyl ester. 3-Hydroxypimeloyl-[acp] methyl ester <=> Enoylpimeloyl-[acp] methyl ester + H2O (R10121, EC 4.2.1.59). Catalysed by 3-hydroxyacyl-[acyl-carrier-protein] dehydratase: fabZ.
9) Enoylpimeloyl-[acp] methyl ester => Pimeloyl-[acyl-carrier protein] methyl ester. Enoylpimeloyl-[acp] methyl ester + NADPH + H+ <=> Pimeloyl-[acyl-carrier protein] methyl ester + NADP+ (R10122, EC 1.3.1.10). Catalysed by enoyl-[acyl-carrier protein] reductase I: fabI, N7U68_19650.
10) Pimeloyl-[acyl-carrier protein] methyl ester => Pimeloyl-[acyl-carrier protein]. Reaction R09725. No gene is listed for this step.

Tetrahydrofolate biosynthesis, mediated by ribA and trpF, GTP => THF (module M00840, partly present)
1) GTP => 2,5-Diamino-6-(5-phospho-D-ribosylamino)pyrimidin-4(3H)-one. GTP + 4 H2O <=> Formate + 2,5-Diamino-6-(5-phospho-D-ribosylamino)pyrimidin-4(3H)-one + 2 Orthophosphate (R00425, EC 3.5.4.25). Catalysed by GTP cyclohydrolase II: ribA (N7U68_10945); 3,4-dihydroxy 2-butanone 4-phosphate synthase / GTP cyclohydrolase II: ribB (N7U68_05910).
2) 2,5-Diamino-6-(5-phospho-D-ribosylamino)pyrimidin-4(3H)-one => Dihydroneopterin phosphate. Reaction R11072. No gene is listed for this step.
3) Dihydroneopterin phosphate => 7,8-Dihydroneopterin. Reaction R04621. No gene is listed for this step.
4) 7,8-Dihydroneopterin => 6-(Hydroxymethyl)-7,8-dihydropterin. 7,8-Dihydroneopterin <=> Glycolaldehyde + 6-(Hydroxymethyl)-7,8-dihydropterin (R03504, EC 4.1.2.25). Catalysed by 7,8-dihydroneopterin aldolase/epimerase/oxygenase: N7U68_14640.
